# Cardiolipin Biosynthesis CL(10:0/11:0/14:0/17:0) (SMP0175968, PW177660)

Organism: Homo sapiens
Category: Metabolic

## Description
Cardiolipin (CL) is an important component of the inner mitochondrial membrane where it constitutes about 20% of the total lipid composition. It is essential for the optimal function of numerous enzymes that are involved in mitochondrial energy metabolism (Wikipedia). Cardiolipin biosynthesis occurs mainly in the mitochondria, but there also exists an alternative synthesis route for CDP-diacylglycerol that takes place in the endoplasmic reticulum. This second route may supplement this pathway. All membrane-localized enzymes are coloured dark green in the image. First, dihydroxyacetone phosphate (or glycerone phosphate) from glycolysis is used by the cytosolic enzyme glycerol-3-phosphate dehydrogenase [NAD(+)] to synthesize sn-glycerol 3-phosphate. Second, the mitochondrial outer membrane enzyme glycerol-3-phosphate acyltransferase esterifies an acyl-group to the sn-1 position of sn-glycerol 3-phosphate to form 1-acyl-sn-glycerol 3-phosphate (lysophosphatidic acid or LPA). Third, the enzyme 1-acyl-sn-glycerol-3-phosphate acyltransferase converts LPA into phosphatidic acid (PA or 1,2-diacyl-sn-glycerol 3-phosphate) by esterifying an acyl-group to the sn-2 position of the glycerol backbone. PA is then transferred to the inner mitochondrial membrane to continue cardiolipin synthesis. Fourth, magnesium-dependent phosphatidate cytidylyltransferase catalyzes the conversion of PA into CDP-diacylglycerol. Fifth, CDP-diacylglycerol--glycerol-3-phosphate 3-phosphatidyltransferase synthesizes phosphatidylglycerophosphate (PGP). Sixth, phosphatidylglycerophosphatase and protein-tyrosine phosphatase dephosphorylates PGP to form phosphatidylglycerol (PG). Last, cardiolipin synthase catalyzes the synthesis of cardiolipin by transferring a phosphatidyl group from a second CDP-diacylglycerol to PG. It requires a divalent metal cation cofactor.

## Reactions among these elements
1. Dihydroxyacetone phosphate + NADH => Glycerol 3-phosphate + NAD; catalysed by Glycerol-3-phosphate dehydrogenase [NAD(+)], cytoplasmic (GPD1)
2. Decanoyl-CoA + Glycerol 3-phosphate => Coenzyme A + LysoPA(10:0/0:0); catalysed by Glycerol-3-phosphate acyltransferase (GPAM), glycerol-3-phosphate acyltransferase

## Proteins
Glycerol-3-phosphate dehydrogenase [NAD(+)], cytoplasmic (GPD1, P21695); 1-Acyl-sn-glycerol-3-phosphate acyltransferase epsilon (AGPAT5, Q9NUQ2); Phosphatidate cytidylyltransferase 2 (CDS2, O95674); CDP-diacylglycerol--glycerol-3-phosphate 3-phosphatidyltransferase, mitochondrial (PGS1, Q32NB8); Phosphatidylglycerophosphatase and protein-tyrosine phosphatase 1 (PTPMT1, Q8WUK0); Cardiolipin synthase (CRLS1, Q9UJA2); Glycerol-3-phosphate acyltransferase

## Genes in the diagram
GPAM

## Metabolites
Coenzyme A; Cytidine monophosphate; Cytidine triphosphate; Decanoyl-CoA; Dihydroxyacetone phosphate; Glycerol 3-phosphate; Hydrogen Ion; LysoPA(10:0/0:0); NAD; NADH; PG(16:0/16:0); Phosphate; Pyrophosphate; Undecanoyl-CoA; Water

## References
PMID 16678169, PMID 21173190, PMID 22409430, PMID 18238778, PMID 16460752, PMID 24549054, PMID 7772607, PMID 14702039, PMID 17974005